Cardiolipin Biosynthesis CL(a-13:0/i-17:0/i-21:0/i-21:0)[rac] (SMP0520786)

Organism: Mus musculus
Category: Metabolite Pathway / Metabolic

Reactions among these elements
1. Dihydroxyacetone phosphate + NADH => Glycerol 3-phosphate + NAD; catalyst: Glycerol-3-phosphate dehydrogenase [NAD(+)], cytoplasmic (Gpd1)
2. Anteisotridecanoyl-CoA + Glycerol 3-phosphate => Coenzyme A + LysoPA(a-13:0/0:0); catalyst: Glycerol-3-phosphate acyltransferase
3. LysoPA(a-13:0/0:0) + Isoheptadecanoyl-CoA => PA(a-13:0/i-17:0) + Coenzyme A; catalyst: 1-Acyl-sn-glycerol-3-phosphate acyltransferase epsilon
4. Cytidine triphosphate + PA(a-13:0/i-17:0) => Pyrophosphate + CDP-DG(a-13:0/i-17:0); catalyst: Phosphatidate cytidylyltransferase 2
5. CDP-DG(a-13:0/i-17:0) + Glycerol 3-phosphate => PGP(a-13:0/i-17:0) + Cytidine monophosphate; catalyst: CDP-diacylglycerol--glycerol-3-phosphate 3-phosphatidyltransferase, mitochondrial

Proteins
Glycerol-3-phosphate dehydrogenase [NAD(+)], cytoplasmic (Gpd1, P13707); Glycerol-3-phosphate dehydrogenase [NAD(+)], cytoplasmic (Gpd1, Q5DTS5); 1-Acyl-sn-glycerol-3-phosphate acyltransferase epsilon (Agpat5, Q9D1E8); 1-acyl-sn-glycerol-3-phosphate acyltransferase epsilon (Agpat5, Q8CGN6); Phosphatidate cytidylyltransferase 2 (Cds2, Q99L43); Phosphatidate cytidylyltransferase 2 (Cds2, Q6NSU1); CDP-diacylglycerol--glycerol-3-phosphate 3-phosphatidyltransferase, mitochondrial (Pgs1, Q8BHF7); CDP-diacylglycerol--glycerol-3-phosphate 3-phosphatidyltransferase, mitochondrial (Pgs1, Q8R4R7); Phosphatidylglycerophosphatase and protein-tyrosine phosphatase 1 (Ptpmt1, Q66GT5); Phosphatidylglycerophosphatase and protein-tyrosine phosphatase 1 (Ptpmt1, Q9D622); Glycerol-3-phosphate acyltransferase; Cardiolipin synthase

Genes in the diagram
Gpam, Crls1

Metabolites
Anteisotridecanoyl-CoA; CDP-DG(a-13:0/i-17:0); CDP-DG(i-21:0/i-21:0); Coenzyme A; Cytidine monophosphate; Cytidine triphosphate; Dihydroxyacetone phosphate; Glycerol 3-phosphate; Hydrogen Ion; Isoheptadecanoyl-CoA; LysoPA(a-13:0/0:0); NAD; NADH; PA(a-13:0/i-17:0); PG(16:0/16:0); PGP(a-13:0/i-17:0); Phosphate; Pyrophosphate; Water

Summary
Cardiolipin (CL) is an important component of the inner mitochondrial membrane where it constitutes about 20% of the total lipid composition. It is essential for the optimal function of numerous enzymes that are involved in mitochondrial energy metabolism (Wikipedia). Cardiolipin biosynthesis occurs mainly in the mitochondria, but there also exists an alternative synthesis route for CDP-diacylglycerol that takes place in the endoplasmic reticulum. This second route may supplement this pathway. All membrane-localized enzymes are coloured dark green in the image. First, dihydroxyacetone phosphate (or glycerone phosphate) from glycolysis is used by the cytosolic enzyme glycerol-3-phosphate dehydrogenase [NAD(+)] to synthesize sn-glycerol 3-phosphate. Second, the mitochondrial outer membrane enzyme glycerol-3-phosphate acyltransferase esterifies an acyl-group to the sn-1 position of sn-glycerol 3-phosphate to form 1-acyl-sn-glycerol 3-phosphate (lysophosphatidic acid or LPA). Third, the enzyme 1-acyl-sn-glycerol-3-phosphate acyltransferase converts LPA into phosphatidic acid (PA or 1,2-diacyl-sn-glycerol 3-phosphate) by esterifying an acyl-group to the sn-2 position of the glycerol backbone. PA is then transferred to the inner mitochondrial membrane to continue cardiolipin synthesis. Fourth, magnesium-dependent phosphatidate cytidylyltransferase catalyzes the conversion of PA into CDP-diacylglycerol. Fifth, CDP-diacylglycerol--glycerol-3-phosphate 3-phosphatidyltransferase synthesizes phosphatidylglycerophosphate (PGP). Sixth, phosphatidylglycerophosphatase and protein-tyrosine phosphatase dephosphorylates PGP to form phosphatidylglycerol (PG). Last, cardiolipin synthase catalyzes the synthesis of cardiolipin by transferring a phosphatidyl group from a second CDP-diacylglycerol to PG. It requires a divalent metal cation cofactor.

References
PMID 3027100, PMID 3755721, PMID 3015943, PMID 1721057, PMID 16682971, PMID 16141072